A KEGG organism pathway
Organism: Mycobacterium tuberculosis variant bovis BCG Pasteur 1173P2 (Prokaryotes > Bacteria > Actinomycetota > Mycobacterium)
Projected from a reference pathway through KEGG orthologs, so not all of it need apply to this organism.

[Reactions]
- Long-chain acyl-CoA + Primary alcohol => Wax ester. Long-chain acyl-CoA + Long-chain alcohol <=> CoA + Wax ester (R13459, EC 2.3.1.75). Catalysed by wax synthase / diacylglycerol O-acyltransferase: BCG_0258, BCG_0947, BCG_1486, BCG_1801, BCG_2300, BCG_2502c, BCG_3112, BCG_3113, BCG_3153c, BCG_3263c, BCG_3443, BCG_3544c, BCG_3794c, BCG_3799c.
- Long-chain acyl-CoA => Long-chain alcohol. Long-chain acyl-CoA + 2 NADPH + 2 H+ <=> Long-chain alcohol + 2 NADP+ + CoA (R10104, EC 1.2.1.84). Catalysed by alcohol-forming fatty acyl-CoA reductase: acrA1 (BCG_3460).

Name of this pathway: Cutin, suberine and wax biosynthesis - Mycobacterium tuberculosis variant bovis BCG Pasteur 1173P2
KEGG pathway mbb00073
Class: Metabolism > Lipid metabolism
